AGORA2 Escherichia coli P0305260 6: Peptide metabolism
Organism: Escherichia coli P0305260 6
18 reactions and 8 genes.

1. Hydrolysis of L-alanyl-L-aspartate (ALAASP1c), EC 3.4.11.23
   L-alanyl-L-aspartate + Water <-> L-alanine + L-aspartate  (cytosol)
   Genes: ECP03052606_RS00785 or ECP03052606_RS22805 or ECP03052606_RS12865 or ECP03052606_RS05205 or ECP03052606_RS01455 or ECP03052606_RS04615 or ECP03052606_RS13590 or (ECP03052606_RS04615 or ECP03052606_RS23220)
   MetaNetX MNXR63966

2. Hydrolysis of L-alanyl-L-glutamine (ALAGLN1c), EC 3.4.11.23
   L-alanyl-L-glutamine + Water <-> L-alanine + L-glutamine  (cytosol)
   Genes: ECP03052606_RS00785 or ECP03052606_RS22805 or ECP03052606_RS12865 or ECP03052606_RS05205 or ECP03052606_RS01455 or ECP03052606_RS04615 or ECP03052606_RS13590 or (ECP03052606_RS23220 or ECP03052606_RS04615)
   MetaNetX MNXR63967

3. Hydrolysis of L-alanyl-L-glutamate (ALAGLU1c), EC 3.4.11.23
   L-alanyl-L-glutamate + Water <-> L-alanine + L-glutamate  (cytosol)
   Genes: ECP03052606_RS00785 or ECP03052606_RS22805 or ECP03052606_RS12865 or ECP03052606_RS05205 or ECP03052606_RS01455 or ECP03052606_RS04615 or ECP03052606_RS13590 or (ECP03052606_RS04615 or ECP03052606_RS23220)
   MetaNetX MNXR46338

4. Hydrolysis of L-alanylglycine (ALAGLY1c), EC 3.4.11.23
   L-alanylglycine + Water <-> L-alanine + Glycine  (cytosol)
   Genes: ECP03052606_RS00785 or ECP03052606_RS22805 or ECP03052606_RS12865 or ECP03052606_RS05205 or ECP03052606_RS01455 or ECP03052606_RS04615 or ECP03052606_RS13590 or (ECP03052606_RS23220 or ECP03052606_RS04615)
   MetaNetX MNXR63968

5. Hydrolysis of L-alanyl-L-histidine (ALAHIS1c), EC 3.4.11.23
   L-alanyl-L-histidine + Water <-> L-alanine + L-histidine  (cytosol)
   Genes: ECP03052606_RS00785 or ECP03052606_RS22805 or ECP03052606_RS12865 or ECP03052606_RS05205 or ECP03052606_RS01455 or ECP03052606_RS04615 or ECP03052606_RS13590 or (ECP03052606_RS23220 or ECP03052606_RS04615)
   MetaNetX MNXR63969

6. Hydrolysis of L-alanyl-L-leucine (ALALEU1c), EC 3.4.11.23
   L-alanyl-L-leucine + Water <-> L-alanine + L-leucine  (cytosol)
   Genes: ECP03052606_RS00785 or ECP03052606_RS22805 or ECP03052606_RS12865 or ECP03052606_RS05205 or ECP03052606_RS01455 or ECP03052606_RS04615 or ECP03052606_RS13590 or (ECP03052606_RS04615 or ECP03052606_RS23220)
   MetaNetX MNXR14387

7. Hydrolysis of L-alanyl-L-threonine (ALATHR1c), EC 3.4.11.23
   L-alanyl-L-threonine + Water <-> L-alanine + L-threonine  (cytosol)
   Genes: ECP03052606_RS00785 or ECP03052606_RS22805 or ECP03052606_RS12865 or ECP03052606_RS05205 or ECP03052606_RS01455 or ECP03052606_RS04615 or ECP03052606_RS13590 or (ECP03052606_RS23220 or ECP03052606_RS04615)
   MetaNetX MNXR80879

8. Hydrolysis of L-methionyl-L-alanine (METALA1c), EC 3.4.11.23
   Water + L-methionyl-L-alanine <-> L-alanine + L-methionine  (cytosol)
   Genes: ECP03052606_RS00785 or ECP03052606_RS22805 or ECP03052606_RS12865 or ECP03052606_RS05205 or ECP03052606_RS01455 or ECP03052606_RS04615 or ECP03052606_RS13590 or (ECP03052606_RS23220 or ECP03052606_RS04615)
   MetaNetX MNXR80876

9. Hydrolysis of Glycyl-L-methionine (GLYMET1c), EC 3.4.11.23
   Glycyl-L-methionine + Water <-> Glycine + L-methionine  (cytosol)
   Genes: ECP03052606_RS00785 or ECP03052606_RS22805 or ECP03052606_RS12865 or ECP03052606_RS05205 or ECP03052606_RS01455 or ECP03052606_RS04615 or ECP03052606_RS13590 or (ECP03052606_RS23220 or ECP03052606_RS04615)
   MetaNetX MNXR63965

10. Hydrolysis of Glycyl-L-asparagine (GLYASN1c), EC 3.4.11.23
   Glycyl-L-asparagine + Water <-> L-asparagine + Glycine  (cytosol)
   Genes: ECP03052606_RS00785 or ECP03052606_RS22805 or ECP03052606_RS12865 or ECP03052606_RS05205 or ECP03052606_RS01455 or ECP03052606_RS04615 or ECP03052606_RS13590 or (ECP03052606_RS23220 or ECP03052606_RS04615)
   MetaNetX MNXR63971

11. Hydrolysis of Glycyl-L-aspartate (GLYASP1c), EC 3.4.11.23
   Glycyl-L-aspartate + Water <-> L-aspartate + Glycine  (cytosol)
   Genes: ECP03052606_RS00785 or ECP03052606_RS22805 or ECP03052606_RS12865 or ECP03052606_RS05205 or ECP03052606_RS01455 or ECP03052606_RS04615 or ECP03052606_RS13590 or (ECP03052606_RS23220 or ECP03052606_RS04615)
   MetaNetX MNXR63975

12. Hydrolysis of Glycyl-L-glutamine (GLYGLN1c), EC 3.4.11.23
   Glycyl-L-glutamine + Water <-> L-glutamine + Glycine  (cytosol)
   Genes: ECP03052606_RS00785 or ECP03052606_RS22805 or ECP03052606_RS12865 or ECP03052606_RS05205 or ECP03052606_RS01455 or ECP03052606_RS04615 or ECP03052606_RS13590 or (ECP03052606_RS04615 or ECP03052606_RS23220)
   MetaNetX MNXR63972

13. Hydrolysis of Glycyl-L-glutamate (GLYGLU1c), EC 3.4.11.23
   Glycyl-L-glutamate + Water <-> L-glutamate + Glycine  (cytosol)
   Genes: ECP03052606_RS00785 or ECP03052606_RS22805 or ECP03052606_RS12865 or ECP03052606_RS05205 or ECP03052606_RS01455 or ECP03052606_RS04615 or ECP03052606_RS13590 or (ECP03052606_RS23220 or ECP03052606_RS04615)
   MetaNetX MNXR63973

14. Hydrolysis of Glycylleucine (GLYLEUHYDROc), EC 3.4.11.2
   Glycylleucine + Water <-> Glycine + L-leucine  (cytosol)
   Genes: ECP03052606_RS00785 or ECP03052606_RS22805 or ECP03052606_RS12865 or ECP03052606_RS05205 or ECP03052606_RS01455 or ECP03052606_RS04615 or ECP03052606_RS13590 or (ECP03052606_RS04615 or ECP03052606_RS23220)
   MetaNetX MNXR100349

15. Hydrolysis of Glycylphenylalanine (GLYPHEHYc), EC 3.4.11.2
   Glycylphenylalanine + Water <-> Glycine + L-phenylalanine  (cytosol)
   Genes: ECP03052606_RS00785 or ECP03052606_RS22805 or ECP03052606_RS12865 or ECP03052606_RS05205 or ECP03052606_RS01455 or ECP03052606_RS04615 or ECP03052606_RS13590 or (ECP03052606_RS23220 or ECP03052606_RS04615)
   MetaNetX MNXR100357

16. Hydrolysis of Prolylglycine (GLYPROPRO1c), EC 3.4.13.18
   Glycylproline + Water <-> Glycine + L-proline  (cytosol)
   Genes: ECP03052606_RS00785 or ECP03052606_RS22805 or ECP03052606_RS12865 or ECP03052606_RS05205 or ECP03052606_RS01455 or ECP03052606_RS04615 or ECP03052606_RS13590 or (ECP03052606_RS04615 or ECP03052606_RS23220)
   MetaNetX MNXR100360

17. Hydrolysis of Glycyl-L-tyrosine (GLYTYR1c), EC 3.4.11.23
   Glycyl-L-tyrosine + Water <-> Glycine + L-tyrosine  (cytosol)
   Genes: ECP03052606_RS00785 or ECP03052606_RS22805 or ECP03052606_RS12865 or ECP03052606_RS05205 or ECP03052606_RS01455 or ECP03052606_RS04615 or ECP03052606_RS13590 or (ECP03052606_RS04615 or ECP03052606_RS23220)
   MetaNetX MNXR29607

18. Gly-Cys aminopeptidase (AMPTASEGC)
   Gly-Cys + Water -> L-cysteine + Glycine  (cytosol)
   Genes: ECP03052606_RS00785 or ECP03052606_RS22805 or ECP03052606_RS12865 or ECP03052606_RS05205 or ECP03052606_RS01455 or ECP03052606_RS04615 or ECP03052606_RS13590 or (ECP03052606_RS04615 or ECP03052606_RS23220)
   MetaNetX MNXR29604

Genes: ECP03052606_RS00785, ECP03052606_RS22805, ECP03052606_RS12865, ECP03052606_RS05205, ECP03052606_RS01455, ECP03052606_RS04615, ECP03052606_RS13590, ECP03052606_RS23220